One subsystem of AGORA2 Escherichia coli KTE232, a genome-scale metabolic model of Escherichia coli KTE232, version 2.01: 34 reactions and 45 genes.

- 3-hydroxycinnamic acid + proton + Nicotinamide adenine dinucleotide - reduced + O2 → 2,3-dihydroxicinnamic acid + Water + Nicotinamide adenine dinucleotide in the cytosol. 3-hydroxycinnamate hydroxylase (EC 1.14.13.-), encoded by WGQ_RS19685.
- 2,3-dihydroxicinnamic acid + O2 → proton + 2-hydroxy-6-ketononatrienedioate in the cytosol. 2,3-dihydroxycinnamate 1,2-dioxygenase (EC 1.13.11.16), encoded by WGQ_RS19680 or WGQ_RS20180.
- Water + 2-hydroxy-6-ketononatrienedioate → Fumarate + proton + 2-Oxopent-4-enoate in the cytosol. 2-hydroxy-6-ketononotrienedioate hydrolase (EC 3.7.1.14), encoded by WGQ_RS19675 or WGQ_RS20175.
- Water + 2-Oxopent-4-enoate → 4-Hydroxy-2-oxopentanoate in the cytosol. 2-oxopent-4-enoate hydratase (EC 4.2.1.80), encoded by WP_000160708.1 or WP_000184938.1 or WGQ_RS19670 or WGQ_RS20170.
- 4-Hydroxy-2-oxopentanoate → Acetaldehyde + Pyruvate in the cytosol. 4-hydroxy-2-oxopentanoate aldolase (EC 4.1.3.39), encoded by (WGQ_RS19660 or WGQ_RS20160 or WP_001013499.1 or WP_001013515.1) or (WGQ_RS19660 or WP_001013499.1 or WGQ_RS20160 or WP_001013515.1).
- 3-(3-hydroxy-phenyl)propionate + proton + Nicotinamide adenine dinucleotide - reduced + O2 → 3-(2,3-Dihydroxyphenyl)propanoate + Water + Nicotinamide adenine dinucleotide in the cytosol. 3-(3-hydroxy-phenyl)propionate hydroxylase (EC 1.14.13.-), encoded by WGQ_RS19685.
- 3-(2,3-Dihydroxyphenyl)propanoate + O2 → proton + 2-Hydroxy-6-oxonona-2,4-diene-1,9-dioate in the cytosol. 2,3-dihydroxypheylpropionate 1,2-dioxygenase (EC 1.13.11.16), encoded by WGQ_RS19680 or WGQ_RS20180.
- Water + 2-Hydroxy-6-oxonona-2,4-diene-1,9-dioate → proton + 2-Oxopent-4-enoate + Succinate in the cytosol. 2-hydroxy-6-ketonona-2,4-dienedioic acid hydrolase (EC 3.7.1.-), encoded by WGQ_RS20175 or WGQ_RS19675.
- trans-Cinnamate + proton + Nicotinamide adenine dinucleotide - reduced + O2 → cis-3-(3-carboxyethenyl)-3,5-cyclohexadiene-1,2-diol + Nicotinamide adenine dinucleotide in the cytosol. Cinnamate dioxygenase (EC 1.14.12.19, 1.14.12.-), encoded by WGQ_RS09045 or WGQ_RS09040.
- cis-3-(3-carboxyethenyl)-3,5-cyclohexadiene-1,2-diol + Nicotinamide adenine dinucleotide → 2,3-dihydroxicinnamic acid + proton + Nicotinamide adenine dinucleotide - reduced in the cytosol. 2,3-dihydroxycinnamate dehydrogenase (EC 1.3.1.87), encoded by WGQ_RS09030.
- D-Erythrose 4-phosphate + Water + Phosphoenolpyruvate → 2-Dehydro-3-deoxy-D-arabino-heptonate 7-phosphate + hydrogenphosphate in the cytosol. 3-deoxy-D-arabino-heptulosonate 7-phosphate synthetase (EC 4.1.2.15), encoded by unknown genes and (WGQ_RS17900 or WGQ_RS13280 or WGQ_RS08745).
- 2-Dehydro-3-deoxy-D-arabino-heptonate 7-phosphate → 3-Dehydroquinate + hydrogenphosphate in the cytosol. 3-dehydroquinate synthase (EC 4.2.3.4), encoded by WP_000439850.1 or WGQ_RS04925.
- 3-Dehydroquinate → 3-Dehydroshikimate + Water in the cytosol. 3-dehydroquinate dehydratase, irreversible (EC 4.2.1.10), encoded by WGQ_RS13340.
- 3-Dehydroshikimate + proton + Nicotinamide adenine dinucleotide phosphate - reduced ⇌ Nicotinamide adenine dinucleotide phosphate + Shikimate in the cytosol. shikimate dehydrogenase (EC 1.1.1.25), encoded by WGQ_RS05465 or WGQ_RS13345 or WP_000451218.1 or WP_000383474.1.
- Nicotinamide adenine dinucleotide + Shikimate ⇌ 3-Dehydroshikimate + proton + Nicotinamide adenine dinucleotide - reduced in the cytosol. shikimate:NAD+ 3-oxidoreductase, encoded by WP_000383474.1.
- ATP + Shikimate → ADP + proton + Shikimate 5-phosphate in the cytosol. shikimate kinase (EC 2.7.1.71), encoded by 1169365.3.3574_1.peg.
- Phosphoenolpyruvate + Shikimate 5-phosphate ⇌ 5-O-(1-Carboxyvinyl)-3-phosphoshikimate + hydrogenphosphate in the cytosol. 3-phosphoshikimate 1-carboxyvinyltransferase (EC 2.5.1.19), encoded by 1169365.3.1007_6.peg.
- 5-O-(1-Carboxyvinyl)-3-phosphoshikimate → chorismate + hydrogenphosphate in the cytosol. chorismate synthase (EC 4.2.3.5), encoded by 1169365.3.2521_9.peg.
- chorismate → Prephenate in the cytosol. chorismate mutase (EC 5.4.99.5), encoded by 1169365.3.2772_10_13.peg or 1169365.3.2773_10_23.peg or 1169365.3.591_10.peg.
- L-Arogenate + 2-Oxoglutarate ⇌ L-glutamate + Prephenate in the cytosol. L-arogenate aminotransferase, encoded by WP_001301395.1 or WGQ_RS06445.
- 2-Oxoglutarate + L-phenylalanine ⇌ L-glutamate + keto-phenylpyruvate in the cytosol. Phenylalanine Transaminase (EC 2.6.1.1, 2.6.1.42, 2.6.1.5, 2.6.1.57, 2.6.1.58, 2.6.1.9), encoded by 1169365.3.1027_21.peg or 1169365.3.2205_20.peg or 1169365.3.4292_16.peg or 1169365.3.4565_21.peg.
- O2 + keto-phenylpyruvate → 2-Hydroxyphenylacetate + Carbon dioxide in the cytosol. Phenylpyruvate:Oxygen Oxidoreductase (Hydroxylating, Decarboxylating) (EC 1.13.11.27), encoded by WGQ_RS00735 or WGQ_RS00735.
- L-Arogenate + Oxaloacetate ⇌ L-aspartate + Prephenate in the cytosol. L-arogenate:2-oxoglutarate aminotransferase (EC 2.6.1.57), encoded by 1169365.3.1027_21.peg or 1169365.3.2205_20.peg or 1169365.3.4292_16.peg or 1169365.3.4565_21.peg.
- proton + Prephenate → Carbon dioxide + Water + keto-phenylpyruvate in the cytosol. prephenate dehydratase (EC 4.2.1.51), encoded by 1169365.3.2772_10_13.peg.
- Nicotinamide adenine dinucleotide phosphate + Quinate ⇌ 3-Dehydroquinate + proton + Nicotinamide adenine dinucleotide phosphate - reduced in the cytosol. L-quinate:NADP+ 3-oxidoreductase, encoded by WP_000383474.1.
- Nicotinamide adenine dinucleotide + Quinate ⇌ 3-Dehydroquinate + proton + Nicotinamide adenine dinucleotide - reduced in the cytosol. Quinate:NAD+ 5-oxidoreductase, encoded by WP_000383474.1.
- proton + Melilotate + Nicotinamide adenine dinucleotide - reduced + O2 → 3-(2,3-Dihydroxyphenyl)propanoate + Water + Nicotinamide adenine dinucleotide in the cytosol. Melilotate 3-monooxygenase (EC 1.14.13.4), encoded by WGQ_RS19685.
- proton + L-phenylalanine → Carbon dioxide + 2-phenylethanamine in the cytosol. L-Phenylalanine Carboxy-Lyase (EC 4.1.1.28, 4.1.1.53), encoded by WP_001005579.1 or WGQ_RS02005.
- proton + Nicotinamide adenine dinucleotide - reduced + O2 + Phenylpropanoate → cis-3-(3-carboxyethyl)-3,5-cyclohexadiene-1,2-diol + Nicotinamide adenine dinucleotide in the cytosol. Phenylpropanoate Dioxygenase (EC 1.14.12.19), encoded by WGQ_RS09045 or WGQ_RS09040 or (WGQ_RS09035 and WGQ_RS09025).
- cis-3-(3-carboxyethyl)-3,5-cyclohexadiene-1,2-diol + Nicotinamide adenine dinucleotide → 3-(2,3-Dihydroxyphenyl)propanoate + proton + Nicotinamide adenine dinucleotide - reduced in the cytosol. 2,3-dihydroxyphenylpropionate dehydrogenase (EC 1.3.1.87), encoded by WGQ_RS09030.
- Water + Nicotinamide adenine dinucleotide + phenylacetaldehyde → 2 proton + Nicotinamide adenine dinucleotide - reduced + phenylacetate in the cytosol. Phenylacetaldehyde:NAD+ Oxidoreductase Phenylalanine Metabolism Styrene Degradation (EC 1.2.1.5), encoded by WGQ_RS14990.
- ATP + Coenzyme A + phenylacetate → AMP + phenylacetyl-CoA(4-) + Diphosphate in the cytosol. Phenylacetate Coenzyme A Ligase (EC 6.2.1.30), encoded by WGQ_RS14925.
- Water + O2 + phenylacetyl-CoA(4-) → cis-dihydrodiol derivative of phenylacetyl-CoA in the cytosol. predicted multicomponent oxygenase/reductase subunit for phenylacetic acid degradation (EC 1.14.13.149), no gene assigned.
- Coenzyme A + cis-dihydrodiol derivative of phenylacetyl-CoA + Water → Acetyl-CoA + 3-hydroxyadipyl-CoA in the cytosol. Beta-ketoadipyl-CoA thiolase (EC 2.3.1.16), no gene assigned.

Subsystem: Phenylalanine metabolism